BbigeminaBOND (maureencarey/paradigm), a genome-scale metabolic model of an organism or community that the file does not name: subsystems with one or two reactions
The model file names no subsystems; reactions are grouped by the subsystem or pathway that their identifiers have in BiGG, VMH, KEGG or MetaCyc, so a group may be only a fragment of its pathway.

Folate Metabolism
1. Glycine Cleavage System, EC 1.4.4.2, 2.1.2.10, 1.8.1.4
   Glycine + NAD+ + 5,6,7,8-Tetrahydrofolate => CO2 + 5,10-Methylenetetrahydrofolate + NADH + Ammonium  (cytoplasm)
   Genes: (BBBOND_0207940-t26_1-p1 and BBBOND_0401000-t26_1-p1) or BBBOND_0401000-t26_1-p1
2. Tetrahydrofolate aminomethyltransferase, EC 2.1.2.10
   H2O + 5,10-Methenyltetrahydrofolate => 5-Formyltetrahydrofolate + H+  (cytoplasm)
   Genes: BBBOND_0208910-t26_1-p1

Biomass and maintenance functions
1. Nucleoside-triphosphatase (ATP), EC 3.6.3.29, 3.6.3.7, 3.6.3.27, 3.6.3.50, 3.6.3.23, 3.6.3.12, 3.6.3.15, 3.6.4.4, 3.6.3.2, 3.6.3.18, 3.6.3.21, 3.6.3.36, 3.6.3.6, 3.6.4.12, 3.6.3.42, 3.6.3.17, 3.6.4.9, 3.6.4.3, 3.6.3.54, 3.6.3.35, 3.6.3.24, 3.6.4.8, 3.6.3.26, 3.6.4.10, 3.6.3.49, 3.6.1.15, 3.6.3.20, 3.6.3.25, 3.6.3.32, 3.6.3.43, 3.6.3.5, 3.6.3.30, 3.6.1.5, 3.6.3.22, 3.6.3.11, 3.6.3.46, 3.6.1.3, 3.6.3.41, 3.6.3.47, 3.6.1.8, 3.6.3.16, 3.6.3.53, 3.6.3.1, 3.6.4.5, 3.6.3.37, 3.6.3.34, 3.6.3.48, 3.6.3.44, 3.6.4.2, 3.6.3.4, 3.6.4.1, 3.6.3.28, 3.6.3.3, 3.6.3.51, 3.6.3.19, 3.6.4.13, 3.6.3.33, 3.6.3.39, 3.6.4.11, 3.6.3.14, 3.6.4.7, 3.6.3.9, 3.6.3.40, 3.6.4.6, 3.6.3.52, 3.6.3.10, 3.6.3.31, 3.6.3.8, 3.6.3.38
   ATP + H2O => ADP + H+ + Phosphate  (cytoplasm)
   Genes: BBBOND_0100100-t26_1-p1 or BBBOND_0102390-t26_1-p1 or BBBOND_0105770-t26_1-p1 or BBBOND_0306850-t26_1-p1
2. ATP maintenance requirement, EC 3.6.3.29, 3.6.3.7, 3.6.3.27, 3.6.3.50, 3.6.3.23, 3.6.3.12, 3.6.3.15, 3.6.4.4, 3.6.3.2, 3.6.3.18, 3.6.3.21, 3.6.3.36, 3.6.3.6, 3.6.4.12, 3.6.3.42, 3.6.3.17, 3.6.4.9, 3.6.4.3, 3.6.3.54, 3.6.3.35, 3.6.3.24, 3.6.4.8, 3.6.3.26, 3.6.4.10, 3.6.3.49, 3.6.1.15, 3.6.3.20, 3.6.3.25, 3.6.3.32, 3.6.3.43, 3.6.3.5, 3.6.3.30, 3.6.1.5, 3.6.3.22, 3.6.3.11, 3.6.3.46, 3.6.1.3, 3.6.3.41, 3.6.3.47, 3.6.1.8, 3.6.3.16, 3.6.3.53, 3.6.3.1, 3.6.4.5, 3.6.3.37, 3.6.3.34, 3.6.3.48, 3.6.3.44, 3.6.4.2, 3.6.3.4, 3.6.4.1, 3.6.3.28, 3.6.3.3, 3.6.3.51, 3.6.3.19, 3.6.4.13, 3.6.3.33, 3.6.3.39, 3.6.4.11, 3.6.3.14, 3.6.4.7, 3.6.3.9, 3.6.3.40, 3.6.4.6, 3.6.3.52, 3.6.3.10, 3.6.3.31, 3.6.3.8, 3.6.3.38
   ATP + H2O => ADP + H+ + Phosphate  (cytoplasm)

Anaplerotic Reactions
1. Phosphoenolpyruvate carboxykinase, EC 4.1.1.49
   ATP + Oxaloacetate => ADP + CO2 + Phosphoenolpyruvate  (cytoplasm)
   Genes: BBBOND_0207800-t26_1-p1
2. Inorganic diphosphatase, EC 3.6.1.1
   H2O + Diphosphate => H+ + 2 Phosphate  (cytoplasm)
   Genes: BBBOND_0101170-t26_1-p1

Aminosugars metabolism
1. Phosphoacetylglucosamine mutase, EC 5.4.2.3
   N-Acetyl-D-glucosamine 6-phosphate => N-Acetyl-D-glucosamine 1-phosphate  (cytoplasm)
   Genes: BBBOND_0403700-t26_1-p1

Histidine metabolism
1. HnRNP arginine N methyltransferase, EC 2.1.1.-
   S-Adenosyl-L-methionine + L-Histidine => N pai Methyl L histidine + S-Adenosyl-L-homocysteine + H+  (cytoplasm)
   Genes: BBBOND_0101660-t26_1-p1
2. Phosphoribosylpyrophosphate synthetase, EC 2.7.6.1
   ATP + Alpha-D-Ribose 5-phosphate => AMP + H+ + 5-Phospho-alpha-D-ribose 1-diphosphate  (cytoplasm)
   Genes: BBBOND_0105440-t26_1-p1

Tyrosine, Tryptophan, and Phenylalanine Metabolism
1. N formyltyrosine oxidase
   2 N Formyl L tyrosine + H+ + NADPH => N N bisformyl dityrosine + NADP+  (cytoplasm)
   Genes: BBBOND_0106880-t26_1-p1

Teichoic acid biosynthesis
1. Glycerol-3-phosphate cytidylyltransferase, EC 2.7.7.39
   CTP + Glycerol 3-phosphate + H+ => CDPglycerol + Diphosphate  (cytoplasm)
   Genes: BBBOND_0402140-t26_1-p1

Ubiquinone Biosynthesis
1. URFGTT, EC 2.1.1.201, 2.1.1.163
   2-Octaprenyl-6-methoxy-1,4-benzoquinone + S-Adenosyl-L-methionine => 2-Octaprenyl-3-methyl-6-methoxy-1,4-benzoquinone + S-Adenosyl-L-homocysteine + H+  (cytoplasm)
   Genes: BBBOND_0312600-t26_1-p1

Gluconeogenesis
1. Pyruvate dehydrogenase (lipoamide), EC 1.2.4.1
   H+ + Lipoamide + Pyruvate => S-Acetyldihydrolipoamide + CO2  (cytoplasm)
   Genes: (BBBOND_0105560-t26_1-p1 and BBBOND_0305740-t26_1-p1) or BBBOND_0105560-t26_1-p1 or BBBOND_0305740-t26_1-p1
2. Pyruvate dehydrogenase (dihydrolipoamide) reversible, EC 2.3.1.168, 2.3.1.12
   S-Acetyldihydrolipoamide + CoA => Acetyl-CoA + Dihydrolipoamide  (cytoplasm)
   Genes: BBBOND_0201230-t26_1-p1

Vitamins and Cofactor Biosynthesis
1. Phosphopantothenate-cysteine ligase, EC 6.3.2.5
   D-4'-Phosphopantothenate + CTP + L-Cysteine => N-((R)-4-Phosphopantothenoyl)-L-cysteine + CDP + H+ + Phosphate  (cytoplasm)
   Genes: BBBOND_0103315-t26_1-p1

Redox Metabolism
1. FRDO2r, EC 1.18.1.6
   Reduced adrenal ferredoxin + 2 NADP+ => Oxidized adrenal ferredoxin + 2 NADPH  (cytoplasm)
   Genes: BBBOND_0301040-t26_1-p1
2. FRDO3r
   Reduced adrenal ferredoxin + 2 NAD+ => Oxidized adrenal ferredoxin + 2 NADH  (cytoplasm)
   Genes: BBBOND_0301040-t26_1-p1

Nucleotide Metabolism
1. Adenylate kinase (Inorganic triphosphate), EC 2.7.4.3
   AMP + Inorganic triphosphate => ADP + Diphosphate  (cytoplasm)
   Genes: BBBOND_0111260-t26_1-p1
2. CTP synthase  NH3, EC 6.3.4.2
   ATP + Ammonium + UTP => ADP + CTP + 2 H+ + Phosphate  (cytoplasm)
   Genes: BBBOND_0104960-t26_1-p1

Inositol phosphate metabolism
1. D-myo-Inositol 1,3,4,5-tetrakisphosphate 5-phosphohydrolase
   H2O + 1D myo Inositol 1 3 4 5 tetrakisphosphate => 1D-myo-Inositol 1,3,4-trisphosphate + Phosphate  (cytoplasm)
   Genes: BBBOND_0109790-t26_1-p1
2. D-myo-Inositol-1,4,5-trisphosphate 5-phosphohydrolase
   H2O + 1D myo Inositol 1 4 5 trisphosphate => 1D-myo-Inositol 1,4-bisphosphate + Phosphate  (cytoplasm)
   Genes: BBBOND_0109790-t26_1-p1

Cofactor recycling
1. Ferrocytochrome b5 recycle, cytosol
   Ferricytochrome b5 => Ferrocytochrome b5  (cytoplasm)
   Genes: BBBOND_0405980-t26_1-p1

Drug metabolism - other enzymes
1. Cytochrome P-450 reductase, cytosol, EC 1.6.2.4
   Oxidized flavoprotein (cytochrome P-450) + H+ + NADPH => Reduced flavoprotein (cytochrome P-450) + NADP+  (cytoplasm)
   Genes: BBBOND_0206610-t26_1-p1
2. 6-thioinosine 5'-monophosphate:NAD oxidoreductase, EC 1.1.1.205
   6-Thioinosine-5'-monophosphate + H2O + NAD+ => 6-Thioxanthine 5'-monophosphate + H+ + NADH  (cytoplasm)
   Genes: BBBOND_0401280-t26_1-p1

Fatty Acid Degradation
1. Fatty acid  CoA ligase  octadecanoate, EC 6.2.1.3
   ATP + CoA + Octadecanoate (n-C18:0) => AMP + Diphosphate + Stearyl CoA n C180CoA  (cytoplasm)
   Genes: BBBOND_0101870-t26_1-p1
2. Fatty acid  CoA ligase  tetradecanoate
   ATP + CoA + Tetradecanoate (n-C14:0) => AMP + Diphosphate + Tetradecanoyl-CoA (n-C14:0CoA)  (cytoplasm)
   Genes: BBBOND_0101870-t26_1-p1 or BBBOND_0304040-t26_1-p1

Membrane bioenergetics
1. NADH dehydrogenase  Menaquinone 7  no proton
   H+ + Menaquinone 7 + NADH => Menaquinol 7 + NAD+  (cytoplasm)
   Genes: BBBOND_0405290-t26_1-p1
2. Heme O synthase, EC 2.5.1.-
   Farnesyl diphosphate + H2O + Protoheme C34H30FeN4O4 => H+ + Heme O C49H56FeN4O5 + Diphosphate  (cytoplasm)
   Genes: BBBOND_0203310-t26_1-p1

Benzoate degradation
1. 3-oxoadipyl-CoA thiolase, EC 2.3.1.174, 2.3.1.16
   CoA + 3-Oxoadipyl-CoA => Acetyl-CoA + Succinyl-CoA  (cytoplasm)
   Genes: BBBOND_0205750-t26_1-p1

ROS Detoxification
1. Superoxide dismutase, EC 1.15.1.1
   2 H+ + 2 Superoxide anion => Hydrogen peroxide + O2  (cytoplasm)
   Genes: BBBOND_0109720-t26_1-p1 or BBBOND_0300160-t26_1-p1

Cofactor and Prosthetic Group Metabolism
1. Hydrogen peroxide reductase (thioredoxin), EC 1.11.1.16
   Hydrogen peroxide + Reduced thioredoxin => 2 H2O + Oxidized thioredoxin  (cytoplasm)
   Genes: (BBBOND_0105320-t26_1-p1 and BBBOND_0203880-t26_1-p1) or BBBOND_0106620-t26_1-p1 or BBBOND_0203880-t26_1-p1
2. CoA:apo-[acyl-carrier-protein] pantetheinephosphotransferase, cytosol, EC 2.7.8.7
   Apoprotein + CoA => Acyl carrier protein + Adenosine 3',5'-bisphosphate  (cytoplasm)
   Genes: BBBOND_0401840-t26_1-p1

Sterol Metabolism
1. C 22 sterol desaturase  NADP
   Ergosta 5 7 24 28 trienol + H+ + NADPH + O2 => Ergosta 5 7 22 24 28 tetraen 3beta ol + 2 H2O + NADP+  (cytoplasm)
   Genes: BBBOND_0106880-t26_1-p1
2. Acyl CoAergosterol acyltransferase  yeast specific
   0.01 Ergosterol + 0.655 Hexadecenoyl-CoA (n-C16:1CoA) + 0.01 Hexacosanoyl CoA n C260CoA + 0.27 Octadecenoyl-CoA (n-C18:1CoA) + 0.02 Palmitoyl-CoA (n-C16:0CoA) + 0.03 Stearoyl-CoA (n-C18:0CoA) + 0.015 Tetradecanoyl-CoA (n-C14:0CoA) => CoA + 0.01 Ergosterol ester yeast specific  (cytoplasm)
   Genes: BBBOND_0210010-t26_1-p1

Riboflavin metabolism
1. 2 5 diamino 6 ribitylamino 4 3H  pyrimidinone 5  phosphate deaminase
   2 5 diamino 6 ribitylamino 4 3H pyrimidinone 5 phosphate + H2O + H+ => 5-Amino-6-(5'-phosphoribitylamino)uracil + Ammonium  (cytoplasm)
   Genes: BBBOND_0404370-t26_1-p1

Phosphate and sulfur
1. Sulfite reductase  NADPH2, EC 1.8.1.2
   3 H2O + Hydrogen sulfide + 3 NADP+ => 4 H+ + 3 NADPH + Sulfite  (cytoplasm)
   Genes: BBBOND_0206610-t26_1-p1

Threonine and Lysine Metabolism
1. L-allo-threonine dehydrogenase, EC 1.1.1.381
   L-Allo-threonine + NADP+ => L-2-Amino-3-oxobutanoate + H+ + NADPH  (cytoplasm)
   Genes: BBBOND_0107740-t26_1-p1

Methylglyoxal Metabolism
1. Hydroxyacylglutathione hydrolase, EC 3.1.2.6
   H2O + (R)-S-Lactoylglutathione => Reduced glutathione + H+ + D-Lactate  (cytoplasm)
   Genes: BBBOND_0210500-t26_1-p1
2. Aldose reductase (methylglyoxal), EC 1.1.1.-
   H+ + Methylglyoxal + NADPH => Acetol cytosol + NADP+  (cytoplasm)
   Genes: BBBOND_0403940-t26_1-p1

Other Amino Acid Metabolism
1. Glycylpeptide N tetradecanoyltransferase, EC 2.3.1.97
   Glycylpeptide + Tetradecanoyl-CoA (n-C14:0CoA) => CoA + N Tetradecanoylglycylpeptide  (cytoplasm)
   Genes: BBBOND_0101130-t26_1-p1

Pyruvate Met
1. Acylphosphatase (2), EC 3.6.1.7
   Acetyl phosphate + H2O => Acetate + H+ + Phosphate  (cytoplasm)
   Genes: BBBOND_0109860-t26_1-p1

Polyprenyl Metabolism
1. Undecaprenyl-diphosphate synthase
   All trans Decaprenyl diphosphate + Isopentenyl diphosphate => Diphosphate + Undecaprenyl diphosphate  (cytoplasm)
   Genes: BBBOND_0404505-t26_1-p1
2. 2C-methyl-D-erythritol 2,4 cyclodiphosphate dehydratase
   2-C-methyl-D-erythritol 2,4-cyclodiphosphate + H+ => 1-hydroxy-2-methyl-2-(E)-butenyl 4-diphosphate + H2O  (cytoplasm)
   Genes: BBBOND_0103290-t26_1-p1

Phenylalanine metabolism
1. Phenylacetyl-CoA oxygenase/reductase
   Hydrogen + O2 + Phenylacetyl-CoA => 1,2-Dihydroxy-1,2-dihydrophenylacetyl-CoA  (cytoplasm)
   Genes: BBBOND_0105210-t26_1-p1

Carbohydrates and related molecules
1. FORAMD, EC 3.5.1.49
   Formamide + H2O => Formate + Ammonium  (cytoplasm)
   Genes: BBBOND_0313520-t26_1-p1
2. Alcohol dehydrogenase  L glyceraldehyde to glycerol  NADP, EC 1.1.1.372
   L Glyceraldehyde + H+ + NADPH => Glycerol + NADP+  (cytoplasm)
   Genes: BBBOND_0403940-t26_1-p1

Nitrite metabolism
1. NTRARz
   Nitrate + Reduced thioredoxin => H2O + Nitrite + Oxidized thioredoxin  (cytoplasm)
   Genes: BBBOND_0105320-t26_1-p1

Transport of unknown mechanism
1. Inorganic phosphate exchange, diffusion
   Phosphate [cytoplasm] => Phosphate [extracellular]
   Genes: BBBOND_0104730-t26_1-p1

Terpenoid backbone biosynthesis
1. 2C-methyl-D-erythritol 2,4 cyclodiphosphate dehydratase
   2-C-methyl-D-erythritol 2,4-cyclodiphosphate + NADPH => 1-hydroxy-2-methyl-2-(E)-butenyl 4-diphosphate + H2O + NADP+  (cytoplasm)
   Genes: BBBOND_0103290-t26_1-p1

Alanine, aspartate and glutamate metabolism
1. Acetamidase, EC 3.5.1.4
   Acetamide + H2O => Acetate + H+ + Ammonium  (cytoplasm)
   Genes: BBBOND_0313520-t26_1-p1

Pyrimidine metabolism
1. Aspartate carbamoyltransferase, cytosol, EC 2.1.3.2
   L-Aspartate + Carbamoyl phosphate => N-Carbamoyl-L-aspartate + Phosphate  (cytoplasm)
   Genes: BBBOND_0207970-t26_1-p1
2. Dihydroorotate oxidase, mitochondria, EC 1.3.99.11
   (S)-Dihydroorotate + H+ + O2 => Hydrogen peroxide + Orotate  (cytoplasm)
   Genes: BBBOND_0103050-t26_1-p1

Sphingolipid metabolism
1. Ceramide 3 synthase  24C
   Ceramide 2 Phytosphingosinen C240 + H+ + NADPH + O2 => Ceramide 3 Phytosphingosinen C240OH + H2O + NADP+  (cytoplasm)
   Genes: BBBOND_0405980-t26_1-p1
2. Ceramide 3 synthase  26C
   Ceramide 2 Phytosphingosinen C260 + H+ + NADPH + O2 => Ceramide 3 Phytosphingosinen C260OH + H2O + NADP+  (cytoplasm)
   Genes: BBBOND_0405980-t26_1-p1

Valine, leucine, and isoleucine metabolism
1. 3-Methyl-2-oxobutanoate:lipoamide oxidoreductase(decarboxylating and acceptor-2-methylpropanoylating), EC 1.2.4.4
   3-Methyl-2-oxobutanoate + H+ + Lipoamide => S-(2-Methylpropanoyl)-dihydrolipoamide + CO2  (cytoplasm)
   Genes: BBBOND_0105560-t26_1-p1

Lipid Metabolism
1. 3-Methyl-2-oxopentanoate:lipoamide oxidoreductase(decarboxylating and acceptor-2-methylpropanoylating), EC 1.2.4.4
   (S)-3-Methyl-2-oxopentanoate + H+ + Lipoamide => S-(2-Methylbutanoyl)-dihydrolipoamide + CO2  (cytoplasm)
   Genes: BBBOND_0105560-t26_1-p1

Translation
1. Pseudouridylate synthase
   2 H+ + Alpha-D-Ribose 5-phosphate + Uracil => H2O + Pseudouridine 5 phosphate C9H11N2O9P  (cytoplasm)
   Genes: BBBOND_0404370-t26_1-p1

Central Metabolism
1. Glycerol-3-phosphate dehydrogenase (FAD), EC 1.1.99.5, 1.1.5.3
   FAD + Glycerol 3-phosphate => Dihydroxyacetone phosphate + FADH2  (cytoplasm)
   Genes: BBBOND_0302300-t26_1-p1

Respiratory chain
1. BC10 new
   2 Ferricytochrome c-553 [cytoplasm] + 2 H+ [cytoplasm] + Menaquinol 6 [cytoplasm] => 2 Ferrocytochrome c-553 [cytoplasm] + 4 H+ [extracellular] + Menaquinone 6 [cytoplasm]
   Genes: BBBOND_0313720-t26_1-p1
2. FRDO, EC 1.18.1.2
   Reduced ferredoxin + NADP+ => Oxidized ferredoxin + H+ + NADPH  (cytoplasm)

Thiamin Biosynthesis
1. THZSN
   L-Cysteine + 1-deoxy-D-xylulose + L-Tyrosine => 4-Hydroxy-benzyl alcohol + 4-Methyl-5-(2-hydroxyethyl)-thiazole + CO2 + H2O + H+ + Ammonium + Pyruvate  (cytoplasm)
   Genes: BBBOND_0100490-t26_1-p1

Aromatic Compound degradation
1. Oxopimelylcoa:glutarylcoa acyltransferase, EC 2.3.1.16
   3-Oxopimeloyl-CoA + CoA => Acetyl-CoA + Glutaryl-CoA mitochondria + 5 H+  (cytoplasm)
   Genes: BBBOND_0205750-t26_1-p1

Biosynthesis of unsaturated fatty acids
1. Stearoyl-CoA delta9-desaturase, EC 1.14.19.1
   2 Ferrocytochrome b5 + 2 H+ + O2 + Stearoyl-CoA (n-C18:0CoA) => 2 Ferricytochrome b5 + 2 H2O + (9Z)-octadecenoyl-coa  (cytoplasm)
   Genes: BBBOND_0405980-t26_1-p1

Cofactor biosynthesis: Riboflavin biosynthesis
1. ATP:FMN adenylyltransferase, EC 2.7.7.2
   ATP + FMN + 2 H+ => FAD + Diphosphate  (cytoplasm)
   Genes: BBBOND_0206600-t26_1-p1 or BBBOND_0207680-t26_1-p1

Alternate Carbon, Butanediol Metabolism
1. Acetoin dehydrogenase
   R Acetoin + CoA + NAD+ => Acetaldehyde + Acetyl-CoA + H+ + NADH  (cytoplasm)
   Genes: (BBBOND_0105560-t26_1-p1 and BBBOND_0305740-t26_1-p1 and BBBOND_0401000-t26_1-p1) or BBBOND_0100990-t26_1-p1

Putative Transporters
1. 3-(3-hydroxyphenyl)propionate transport via proton symport, reversible
   3-(3-hydroxy-phenyl)propionate [extracellular] + H+ [extracellular] => 3-(3-hydroxy-phenyl)propionate [cytoplasm] + H+ [cytoplasm]
2. 3-hydroxycinnamic acid transport via proton symport, reversible
   3-hydroxycinnamic acid [extracellular] + H+ [extracellular] => 3-hydroxycinnamic acid [cytoplasm] + H+ [cytoplasm]

Glycolysis/Gluconeogensis/Butanoate metabolism
1. Acetolactate synthase (step 1)
   H+ + Pyruvate + Thiamine diphosphate => 2-(alpha-Hydroxyethyl)thiamine diphosphate + CO2  (cytoplasm)

FUM transport
1. Succinate:fumarate antiporter
   Fumarate [extracellular] + Succinate [cytoplasm] => Fumarate [cytoplasm] + Succinate [extracellular]

Pyruvate metabolism;Glyoxylate metabolism
1. (FeFe)-hydrogenase, cytoplasm, EC 1.12.7.2, 1.12.99.-
   2 Reduced ferredoxin => 2 Oxidized ferredoxin + Hydrogen + 2 H+  (cytoplasm)

Secondary transporters
1. Major Facilitator(MFS) TCDB:2.A.1.14.6
   Sodium [extracellular] + Phosphate [extracellular] => Sodium [cytoplasm] + Phosphate [cytoplasm]

Glycolysis / Gluconeogenesis;Alanine and aspartate metabolism
1. Pyruvate dehydrogenase (lipoamide), chloroplast irreversible, EC 1.2.4.1
   2-(alpha-Hydroxyethyl)thiamine diphosphate + Lipoamide => S-Acetyldihydrolipoamide + Thiamine diphosphate  (cytoplasm)
   Genes: BBBOND_0105560-t26_1-p1

Transport, thylakoid lumen
1. Chlorophyllide a transport via ABC system, thylakoid lumen
   ATP + H2O => ADP + Chlorophyllide a + H+ + Phosphate  (cytoplasm)
   Genes: BBBOND_0207340-t26_1-p1
2. Chlorophyllide a transport via ABC system, thylakoid lumen
   ATP + H2O => ADP + Chlorophyllide a + H+ + Phosphate  (cytoplasm)
   Genes: BBBOND_0207340-t26_1-p1

Fatty acid elongation in mitochondria
1. Trans-2-enoyl-CoA reductase (NADPH) (C14:0), EC 1.3.1.8, 1.3.1.38
   H+ + NADPH + Trans-Tetradec-2-enoyl-CoA => NADP+ + Tetradecanoyl-CoA (n-C14:0CoA)  (cytoplasm)
   Genes: BBBOND_0303300-t26_1-p1
2. Trans-2-enoyl-CoA reductase (NADPH) (C8:0), EC 1.3.1.8, 1.3.1.38
   H+ + NADPH + Trans-Oct-2-enoyl-CoA => NADP+ + Octanoyl-CoA (n-C8:0CoA)  (cytoplasm)
   Genes: BBBOND_0303300-t26_1-p1

Pyruvate metabolism;CO2 fixation
1. Pyruvate synthase, EC 1.2.7.11, 1.2.7.1
   CoA + 2 Oxidized ferredoxin + 3 H+ + Pyruvate => Acetyl-CoA + CO2 + 2 Reduced ferredoxin  (cytoplasm)
   Genes: BBBOND_0105210-t26_1-p1

Glycolysis / Gluconeogenesis;Carbon fixation
1. Phosphoglycerate kinase, chloroplast, EC 2.7.2.3
   3-Phospho-D-glyceroyl phosphate + ADP => 3-Phospho-D-glycerate + ATP  (cytoplasm)
   Genes: BBBOND_0105450-t26_1-p1

Carbon fixation
1. Sedoheptulose 1,7-bisphosphate D-glyceraldehyde-3-phosphate-lyase, EC 4.1.2.13
   Dihydroxyacetone phosphate + D-Erythrose 4-phosphate => Sedoheptulose 1,7-bisphosphate  (cytoplasm)
   Genes: BBBOND_0403010-t26_1-p1

TCA cycle;CO2 fixation
1. Succinyl-CoA ligase (ADP-forming), EC 6.2.1.5
   ATP + CoA + H+ + Succinate => ADP + Phosphate + Succinyl-CoA  (cytoplasm)
   Genes: BBBOND_0108180-t26_1-p1 and BBBOND_0306870-t26_1-p1

tRNA Metabolism
1. Glutamyl-tRNA synthetase (Gln), EC 6.1.1.24
   ATP + L-Glutamate + TRNA(Gln) => AMP + L-Glutamyl-tRNA(Gln) + Diphosphate  (cytoplasm)
   Genes: BBBOND_0108340-t26_1-p1

Transport, ABC system
1. Pentso3abcpp
   ATP [cytoplasm] + H2O [cytoplasm] + Pentanesulfonate [extracellular] => ADP [cytoplasm] + H+ [cytoplasm] + Pentanesulfonate [cytoplasm] + Phosphate [cytoplasm]
   Genes: BBBOND_0105520-t26_1-p1

Biosynthesis of steroids
1. Farnesyl pyrophosphate synthase, chloroplast, EC 2.5.1.10
   Geranyl diphosphate + Isopentenyl diphosphate => Farnesyl diphosphate + H+ + Diphosphate  (cytoplasm)
   Genes: BBBOND_0301230-t26_1-p1
2. 4-hydroxy-3-methylbut-2-en-1-yl diphosphate synthase, EC 1.17.4.3
   2-C-methyl-D-erythritol 2,4-cyclodiphosphate [cytoplasm] + Protein dithiol [chloroplast] => 1-hydroxy-2-methyl-2-(E)-butenyl 4-diphosphate [cytoplasm] + H2O [cytoplasm] + H+ [cytoplasm] + Protein disulfide [chloroplast]
   Genes: BBBOND_0103290-t26_1-p1

C5-Branched dibasic acid metabolism
1. Itaconate  CoA ligase  ADP forming   mitochondrial, EC 6.2.1.5
   ATP [cytoplasm] + CoA [cytoplasm] + Itaconate [cytoplasm] => ADP [cytoplasm] + Itaconyl CoA [mitochondrion] + Phosphate [cytoplasm]
   Genes: BBBOND_0108180-t26_1-p1

Carotenoid biosynthesis
1. Beta-carotene ketolase
   Beta-Carotene + Reduced ferredoxin + O2 => Echinenone + Oxidized ferredoxin + H2O + 2 H+  (cytoplasm)
   Genes: BBBOND_0105210-t26_1-p1

Pyridoxine Metabolism
1. Pyridoxal oxidase, EC 1.4.3.5
   2 H2O + Ammonium + 0.5 O2 + Pyridoxal => 2 Hydrogen peroxide + Pyridoxamine  (cytoplasm)

Transport, mitochondria
1. Deoxynucleotide carrier (dgtp), mitochondrial
   => DGDP + DGTP + H+  (cytoplasm)

Amino acid metabolism: Histidine metabolism
1. Histidine degradation to glu l
   3 H2O + L-Histidine => Formamide + L-Glutamate + Ammonium  (cytoplasm)

Vitamin B6 metabolism
1. Pyridoxamine-pyruvic transaminase
   Pyridoxamine + Pyruvate => L-Alanine + Pyridoxal  (cytoplasm)